One subsystem of Path2Models BMID000000141052, a genome-scale metabolic model of Escherichia coli (strain ATCC 55124 / KO11): 20 reactions and 26 genes.
The model assigns no subsystems; reactions are grouped by the KEGG pathway of their KEGG reaction, so a group may be only a fragment of its pathway. Arrows are two-way because the pipeline did not curate directions.

1. D-glycero-beta-D-manno-heptose-7-phosphate aldose-ketose-isomerase, EC 5.3.1.28
   sedoheptulose 7-phosphate(2-) ⇌ D-glycero-beta-D-manno-heptose 7-phosphate  (intracellular)
   Genes: EKO11_3679

2. ATP:D-glycero-beta-D-manno-heptose 7-phosphate 1-phosphotransferase, EC 2.7.1.167
   H(+) + D-glycero-beta-D-manno-heptose 1,7-bisphosphate + ADP ⇌ D-glycero-beta-D-manno-heptose 7-phosphate + ATP  (intracellular)
   Genes: EKO11_0666

3. D-glycero-beta-D-manno-heptose 1,7-bisphosphate 7-phosphohydrolase, EC 3.1.3.82
   D-glycero-beta-D-manno-heptose 1,7-bisphosphate + H2O ⇌ D-glycero-beta-D-manno-heptose 1-phosphate + phosphate  (intracellular)
   Genes: EKO11_3717 or MetaCyc_GI1Q_3792_MONOMER

4. ATP:D-glycero-beta-D-manno-heptose 1-phosphate adenylyltransferase, EC 2.7.7.70
   H(+) + D-glycero-beta-D-manno-heptose 1-phosphate + ATP ⇌ diphosphate(3-) + ADP-D-glycero-D-manno-heptose(2-)  (intracellular)
   Genes: EKO11_0666 or MetaCyc_GI1Q_679_MONOMER

5. ADP-D-glycero-D-manno-heptose 6-epimerase, EC 5.1.3.20
   ADP-D-glycero-D-manno-heptose(2-) ⇌ ADP-L-glycero-beta-D-manno-heptose  (intracellular)
   Genes: EKO11_0102 or MetaCyc_GI1Q_103_MONOMER

6. CTP:3-deoxy-D-manno-octulosonate cytidylyltransferase, EC 2.7.7.38
   H(+) + diphosphate(3-) + CMP-3-deoxy-D-manno-octulosonate ⇌ CTP(3-) + 3-deoxy-D-manno-octulosonate  (intracellular)
   Genes: EKO11_2912 or MetaCyc_GI1Q_2962_MONOMER

7. 3-Deoxy-D-manno-octulosonate-8-phosphate 8-phosphohydrolase, EC 3.1.3.45
   phosphate + 3-deoxy-D-manno-octulosonate ⇌ 8-phosphonato-3-deoxy-D-manno-oct-2-ulosonate(3-) + H2O  (intracellular)
   Genes: EKO11_0520 or MetaCyc_GI1Q_529_MONOMER

8. phosphoenolpyruvate:D-arabinose-5-phosphate C-(1-carboxyvinyl)transferase (phosphate-hydrolysing, 2-carboxy-2-oxoethyl-forming), EC 2.5.1.55, 4.1.2.16
   D-arabinose 5-phosphate + H2O + phosphoenolpyruvate ⇌ 8-phosphonato-3-deoxy-D-manno-oct-2-ulosonate(3-) + phosphate  (intracellular)
   Genes: EKO11_2639 or MetaCyc_GI1Q_2687_MONOMER

9. R05075, EC 2.3.1.-
   holo-[acyl-carrier protein] + Kdo2-lipid A(6-) ⇌ (KDO)2-(lauroyl)-lipid IVA + myristoyl-[acyl-carrier protein]  (intracellular)
   Genes: EKO11_1914

10. R05146, EC 2.3.1.-
   (KDO)2-(lauroyl)-lipid IVA + holo-[acyl-carrier protein] ⇌ a dodecanoyl-[acp] + (KDO)2-lipid IVA  (intracellular)
   Genes: EKO11_2779

11. CMP-3-deoxy-D-manno-oct-2-ulosonate:(KDO)-lipid IVA 3-deoxy-D-manno-oct-2-ulosonate transferase, EC 2.4.99.13
   H(+) + CMP + (KDO)2-lipid IVA ⇌ (KDO)-lipid IVA + CMP-3-deoxy-D-manno-octulosonate  (intracellular)
   Genes: EKO11_0090

12. CMP-3-deoxy-D-manno-oct-2-ulosonate:lipid IVA 3-deoxy-D-manno-oct-2-ulosonate transferase, EC 2.4.99.12
   H(+) + (KDO)-lipid IVA + CMP ⇌ lipid IVA(4-) + CMP-3-deoxy-D-manno-octulosonate  (intracellular)
   Genes: EKO11_0090

13. ATP:2,3,2',3'-tetrakis(3-hydroxytetradecanoyl)-D-glucosaminyl-beta-D-1,6-glucosaminyl-alpha-phosphate 4-O'-phosphotransferase, EC 2.7.1.130
   H(+) + lipid IVA(4-) + ADP ⇌ lipid A disaccharide + ATP  (intracellular)
   Genes: EKO11_2915 or MetaCyc_GI1Q_2965_MONOMER

14. UDP-2,3-bis(3-hydroxytetradecanoyl)glucosamine:2,3-bis-(3-hydroxytetradecanoyl)-alpha-D-glucosaminyl-1-phosphate 2,3-bis(3-hydroxytetradecanoyl)-glucosaminyltransferase, EC 2.4.1.182
   H(+) + lipid A disaccharide + UDP ⇌ UDP-2,3-bis(3-hydroxytetradecanoyl)-D-glucosamine(2-) + lipid X(2-)  (intracellular)
   Genes: EKO11_3736 or MetaCyc_GI1Q_3811_MONOMER

15. UDP-2,3-bis[(3R)-3-hydroxymyristoyl]-alpha-D-glucosamine 2,3-bis[(3R)-3-hydroxymyristoyl]-beta-D-glucosaminyl 1-phosphate phosphohydrolase, EC 3.6.1.54
   2 H(+) + lipid X(2-) + UMP(2-) ⇌ UDP-2,3-bis(3-hydroxytetradecanoyl)-D-glucosamine(2-) + H2O  (intracellular)
   Genes: EKO11_3323 or MetaCyc_GI1Q_3388_MONOMER

16. (3R)-3-hydroxymyristoyl-[acyl-carrier protein]:UDP-3-O-[(3R)-3-hydroxymyristoyl]-alpha-D-glucosamine N-acetyltransferase, EC 2.3.1.191
   UDP-2,3-bis(3-hydroxytetradecanoyl)-D-glucosamine(2-) + holo-[acyl-carrier protein] ⇌ (3R)-3-Hydroxytetradecanoyl-[acyl-carrier protein] + UDP-3-O-[(3R)-3-hydroxytetradecanoyl]-D-glucosamine(1-)  (intracellular)
   Genes: EKO11_3739

17. (R)-3-Hydroxytetradecanoly-[acyl-carrier-protein]:UDP-N-acetyl-glucosamine 3-O-(3-hydroxytetradecanoyl)transferase, EC 2.3.1.129
   UDP-3-O-[(3R)-3-hydroxytetradecanoyl]-N-acetyl-alpha-D-glucosamine + holo-[acyl-carrier protein] ⇌ (3R)-3-Hydroxytetradecanoyl-[acyl-carrier protein] + UDP-N-acetyl-alpha-D-glucosamine(2-)  (intracellular)
   Genes: EKO11_3737

18. UDP-3-O-[(3R)-3-hydroxymyristoyl]-N-acetylglucosamine amidohydrolase, EC 3.5.1.108
   H2O + UDP-3-O-[(3R)-3-hydroxytetradecanoyl]-N-acetyl-alpha-D-glucosamine ⇌ UDP-3-O-[(3R)-3-hydroxytetradecanoyl]-D-glucosamine(1-) + acetate  (intracellular)
   Genes: EKO11_3818 or MetaCyc_GI1Q_3893_MONOMER

19. D-glycero-alpha-D-manno-heptose 1,7-bisphosphate 7-phosphohydrolase, EC 3.1.3.83
   H2O + D-glycero-alpha-D-manno-heptose 1,7-bisphosphate ⇌ D-glycero-alpha-D-manno-heptose 1-phosphate + phosphate  (intracellular)
   Genes: EKO11_3717

20. D-glycero-alpha-D-manno-heptose 7-phosphate aldose-ketose-isomerase, EC 5.3.1.28
   sedoheptulose 7-phosphate(2-) ⇌ D-glycero-alpha-D-manno-heptose 7-phosphate  (intracellular)
   Genes: EKO11_3679

Subsystem: Lipopolysaccharide biosynthesis